A KEGG organism pathway
Organism: Burkholderia mallei NCTC 10229 (Prokaryotes > Bacteria > Betaproteobacteria > Burkholderia)
Genes are placed on KEGG's reference pathway by orthology. The organism may not use every step.

Reaction sequence 1
(1) D-Fructose 6-phosphate => D-Glucosamine 6-phosphate. L-Glutamine + D-Fructose 6-phosphate <=> L-Glutamate + D-Glucosamine 6-phosphate (R00768, EC 2.6.1.16). Catalysed by glutamine---fructose-6-phosphate transaminase (isomerizing): glmS-2 (BMA10229_A2042), glmS-1 (BMA10229_A0636), BMA10229_A1448.
(2) D-Glucosamine 6-phosphate <=> alpha-D-Glucosamine 1-phosphate. alpha-D-Glucosamine 1-phosphate <=> D-Glucosamine 6-phosphate (R02060, EC 5.4.2.10). Catalysed by phosphoglucosamine mutase: glmM (BMA10229_A0578).
(3) alpha-D-Glucosamine 1-phosphate => N-Acetyl-alpha-D-glucosamine 1-phosphate. Acetyl-CoA + alpha-D-Glucosamine 1-phosphate <=> CoA + N-Acetyl-alpha-D-glucosamine 1-phosphate (R05332, EC 2.3.1.157). Catalysed by bifunctional UDP-N-acetylglucosamine pyrophosphorylase / glucosamine-1-phosphate N-acetyltransferase: glmU (BMA10229_A2041).
(4) N-Acetyl-alpha-D-glucosamine 1-phosphate => UDP-N-acetyl-alpha-D-glucosamine. UTP + N-Acetyl-alpha-D-glucosamine 1-phosphate <=> Diphosphate + UDP-N-acetyl-alpha-D-glucosamine (R00416, EC 2.7.7.23). Catalysed by bifunctional UDP-N-acetylglucosamine pyrophosphorylase / glucosamine-1-phosphate N-acetyltransferase: glmU.
(5) UDP-N-acetyl-alpha-D-glucosamine => UDP-N-acetyl-3-(1-carboxyvinyl)-D-glucosamine. Phosphoenolpyruvate + UDP-N-acetyl-alpha-D-glucosamine <=> UDP-N-acetyl-3-(1-carboxyvinyl)-D-glucosamine + Orthophosphate (R00660, EC 2.5.1.7). Catalysed by UDP-N-acetylglucosamine 1-carboxyvinyltransferase: murA (BMA10229_A1786), BMA10229_0480.
(6) UDP-N-acetyl-3-(1-carboxyvinyl)-D-glucosamine => UDP-N-acetylmuramate. UDP-N-acetylmuramate + NAD+ <=> UDP-N-acetyl-3-(1-carboxyvinyl)-D-glucosamine + NADH + H+ (R03191, EC 1.3.1.98). Catalysed by UDP-N-acetylmuramate dehydrogenase: murB (BMA10229_A2509). Alternatively: UDP-N-acetylmuramate + NADP+ <=> UDP-N-acetyl-3-(1-carboxyvinyl)-D-glucosamine + NADPH + H+ (R03192, EC 1.3.1.98). Catalysed by UDP-N-acetylmuramate dehydrogenase: murB.

Reaction sequence 2
(1) alpha-D-Glucose => alpha-D-Glucose 6-phosphate. ATP + alpha-D-Glucose <=> ADP + alpha-D-Glucose 6-phosphate (R01786, EC 2.7.1.2). Catalysed by glucokinase: BMA10229_A2612.
(2) alpha-D-Glucose 6-phosphate <=> D-Glucose 1-phosphate. D-Glucose 1-phosphate <=> alpha-D-Glucose 6-phosphate (R00959, EC 5.4.2.2). Catalysed by phosphomannomutase / phosphoglucomutase: BMA10229_A2550.
(3) D-Glucose 1-phosphate <=> UDP-glucose. UTP + D-Glucose 1-phosphate <=> Diphosphate + UDP-glucose (R00289, EC 2.7.7.9). Catalysed by UTP--glucose-1-phosphate uridylyltransferase: galU-1 (BMA10229_A0423), galU-2 (BMA10229_1876).

Reaction sequence 3
(1) D-Fructose 6-phosphate <=> D-Mannose 6-phosphate. D-Mannose 6-phosphate <=> D-Fructose 6-phosphate (R00772, EC 5.3.1.8). Catalysed by mannose-1-phosphate guanylyltransferase / mannose-6-phosphate isomerase: BMA10229_A1081, BMA10229_A2207.
(2) D-Mannose 6-phosphate <=> D-Mannose 1-phosphate (R01818, EC 5.4.2.8). Catalysed by phosphomannomutase / phosphoglucomutase: BMA10229_A2550.
(3) D-Mannose 1-phosphate <=> GDP-mannose. GTP + D-Mannose 1-phosphate <=> Diphosphate + GDP-mannose (R00885, EC 2.7.7.13). Catalysed by mannose-1-phosphate guanylyltransferase / mannose-6-phosphate isomerase: BMA10229_A1081, BMA10229_A2207.

Reaction sequence 4 (genes listed for only part of it)
(1) 1,6-Anhydro-N-acetyl-beta-muramate => N-Acetylmuramic acid 6-phosphate. ATP + 1,6-Anhydro-N-acetyl-beta-muramate + H2O <=> ADP + N-Acetylmuramic acid 6-phosphate (R12755, EC 2.7.1.170). Catalysed by anhydro-N-acetylmuramic acid kinase: BMA10229_A1121.
(2) N-Acetylmuramic acid 6-phosphate => N-Acetylmuramate. N-Acetylmuramic acid 6-phosphate + H2O <=> N-Acetylmuramate + Orthophosphate (R11785, EC 3.1.3.105). Catalysed by N-acetyl-D-muramate 6-phosphate phosphatase: gph-1 (BMA10229_A0957).
(3) N-Acetylmuramate => N-Acetylmuramic acid alpha-1-phosphate. Reaction R11024. No gene is listed for this step.
(4) N-Acetylmuramic acid alpha-1-phosphate => UDP-N-acetylmuramate. N-Acetylmuramic acid alpha-1-phosphate + UTP <=> UDP-N-acetylmuramate + Diphosphate (R11025, EC 2.7.7.99). Catalysed by N-acetyl-alpha-D-muramate 1-phosphate uridylyltransferase: BMA10229_A2339.

Reaction sequence 5 (genes listed for only part of it)
(1) UDP-glucose => UDP-glucuronate. UDP-glucose + H2O + 2 NAD+ <=> UDP-glucuronate + 2 NADH + 2 H+ (R00286, EC 1.1.1.22). Catalysed by UDPglucose 6-dehydrogenase: ugd (BMA10229_A0942).
(2) UDP-glucuronate => UDP-D-xylose. UDP-glucuronate <=> UDP-D-xylose + CO2 (R01384, EC 4.1.1.35). Catalysed by UDP-glucuronate decarboxylase: BMA10229_1287.
(3) UDP-D-xylose <=> UDP-L-arabinose. Reaction R01473. No gene is listed for this step.

Further reactions
  UDP-glucose <=> UDP-alpha-D-galactose (R00291, EC 5.1.3.2). Catalysed by UDP-glucose 4-epimerase: galE (BMA10229_A2546).
  Chitin => N-Acetyl-D-glucosamine. Chitin + H2O <=> N-Acetyl-D-glucosamine + Chitin (R01206, EC 3.2.1.14). Catalysed by chitinase: BMA10229_A0268.
  N-Acetyl-D-glucosamine 6-phosphate => D-Glucosamine 6-phosphate. N-Acetyl-D-glucosamine 6-phosphate + H2O <=> D-Glucosamine 6-phosphate + Acetate (R02059, EC 3.5.1.25). Catalysed by N-acetylglucosamine-6-phosphate deacetylase: nagA (BMA10229_A1449).
  N-Acetyl-D-glucosamine => N-Acetyl-D-glucosamine 6-phosphate. Protein N(pi)-phospho-L-histidine + N-Acetyl-D-glucosamine <=> Protein histidine + N-Acetyl-D-glucosamine 6-phosphate (R05199, EC 2.7.1.193). Catalysed by N-acetylglucosamine PTS system EIICBA or EIICB component: nagE (BMA10229_A1446).
  D-Glucosamine => D-Glucosamine 6-phosphate. ATP + D-Glucosamine <=> ADP + D-Glucosamine 6-phosphate (R01961, EC 2.7.1.8). Catalysed by glucosamine kinase: BMA10229_A1674.
  Chitin => Chitobiose. Chitin + H2O <=> Chitobiose + Chitin (R02334, EC 3.2.1.14). Catalysed by chitinase: BMA10229_A0268.
  Chitobiose => N-Acetyl-D-glucosamine. Chitobiose + H2O <=> 2 N-Acetyl-D-glucosamine (R00022, EC 3.2.1.52). Catalysed by beta-N-acetylhexosaminidase: BMA10229_A2820; hexosaminidase: BMA10229_A1445.
  alpha-D-Glucose 6-phosphate <=> beta-D-Fructose 6-phosphate (R02740, EC 5.3.1.9). Catalysed by glucose-6-phosphate isomerase: pgi (BMA10229_A3363).
  alpha-D-Glucose 6-phosphate <=> D-Fructose 6-phosphate (R13199, EC 5.3.1.9). Catalysed by glucose-6-phosphate isomerase: pgi.
  D-Mannose => D-Mannose 6-phosphate. Protein N(pi)-phospho-L-histidine + D-Mannose <=> Protein histidine + D-Mannose 6-phosphate (R02630, EC 2.7.1.191). Catalysed by mannose PTS system EIIA component: BMA10229_A1405.
  D-Fructose => D-Fructose 6-phosphate. ATP + D-Fructose <=> ADP + D-Fructose 6-phosphate (R00760, EC 2.7.1.4). Catalysed by fructokinase: BMA10229_A2033, BMA10229_A2463.

Other genes on the map
  BMA10229_A0016: glycosyltransferase, group 2 family [K10012; EC 2.4.2.53]
  BMA10229_A0013: polysaccharide deacetylase family protein [K13014; EC 3.5.1.-]
  gmd (BMA10229_1867): GDP-mannose 4,6-dehydratase [K01711; EC 4.2.1.47]
  BMA10229_A1069: putative GDP-D-mannose dehydratase [K15856; EC 1.1.1.281]
  BMA10229_A0878: putative CDP-6-deoxy-delta-3,4-glucoseen reductase [K00523; EC 1.17.1.1]

Name of this pathway: Amino sugar and nucleotide sugar metabolism - Burkholderia mallei NCTC 10229
KEGG pathway bml00520
Class: Metabolism > Glycan biosynthesis and metabolism

Modules complete in this genome
  UDP-Glc biosynthesis, Glc => UDP-Glc (M00549)
  UDP-GlcNAc biosynthesis, prokaryotes, Fru-6P => UDP-GlcNAc (M00909)
  UDP-MurNAc biosynthesis, Fru-6P => UDP-MurNAc (M00995)
  GDP-Man biosynthesis, Fru-6P => GDP-Man (M01000)
